Pentose phosphate pathway in an organism or community that the file does not name
Subsystem of unknown_taxon_SEED_model (freiburgermsu/CommScores), a genome-scale metabolic model of an organism or community that the file does not name. It holds 24 reactions and 55 genes.
The model file names no subsystems; reactions are grouped by the subsystem or pathway that their identifiers have in BiGG, VMH, KEGG or MetaCyc, so a group may be only a fragment of its pathway.

1. beta-D-Glucose:NAD+ 1-oxoreductase (rxn01108_c0), EC 1.1.1.118, 1.1.1.47
   NAD + beta-D-Glucose <=> NADH + H+ + Gluconolactone  (cytosol)
   Genes: PR1_S14_assembly.RAST.CDS.2767 or PR1_S14_assembly.RAST.CDS.2767_mRNA or PR1_S14_assembly.RAST.CDS.5578 or PR1_S14_assembly.RAST.CDS.5578_mRNA

2. beta-D-Glucose:NADP+ 1-oxoreductase (rxn01109_c0), EC 1.1.1.119, 1.1.1.47
   NADP + beta-D-Glucose <=> NADPH + H+ + Gluconolactone  (cytosol)
   Genes: PR1_S14_assembly.RAST.CDS.2767 or PR1_S14_assembly.RAST.CDS.2767_mRNA or PR1_S14_assembly.RAST.CDS.5578 or PR1_S14_assembly.RAST.CDS.5578_mRNA

3. D-Glucono-1,5-lactone lactonohydrolase (rxn01107_c0), EC 3.1.1.17
   H2O + Gluconolactone => H+ + GLCN  (cytosol)
   Genes: PR1_S14_assembly.RAST.CDS.3067 or PR1_S14_assembly.RAST.CDS.3067_mRNA or PR1_S14_assembly.RAST.CDS.5087 or PR1_S14_assembly.RAST.CDS.5087_mRNA

4. D-Gluconate:(acceptor) 2-oxidoreductase (rxn01279_c0), EC 1.1.99.3
   FAD + H+ + GLCN <=> 2-Dehydro-D-gluconate + FADH2  (cytosol)
   Genes: PR1_S14_assembly.RAST.CDS.1051 and PR1_S14_assembly.RAST.CDS.1049 and PR1_S14_assembly.RAST.CDS.1050

5. ATP:D-Gluconate 6-phosphotransferase (rxn01275_c0), EC 2.7.1.12
   ATP + GLCN => ADP + H+ + 6-Phospho-D-gluconate  (cytosol)
   Genes: PR1_S14_assembly.RAST.CDS.4422 or PR1_S14_assembly.RAST.CDS.4422_mRNA

6. 6 Phospho D gluconate hydro lyase2 dehydro 3 deoxy 6 phospho D gluconate forming (rxn01477_c0), EC 4.2.1.12
   6-Phospho-D-gluconate => H2O + 2-Keto-3-deoxy-6-phosphogluconate  (cytosol)
   Genes: PR1_S14_assembly.RAST.CDS.2125 or PR1_S14_assembly.RAST.CDS.2125_mRNA

7. 2 dehydro 3 deoxy D gluconate 6 phosphate D glyceraldehyde 3 phosphate lyase (rxn03884_c0), EC 4.1.2.-, 4.1.2.14
   2-Keto-3-deoxy-6-phosphogluconate => Pyruvate + Glyceraldehyde3-phosphate  (cytosol)
   Genes: PR1_S14_assembly.RAST.CDS.4402

8. 2-dehydro-3-deoxy-D-gluconate D-glyceraldehyde-lyase (pyruvate-forming) (rxn15750_c0), EC 4.1.2.-, 4.1.2.51
   2-keto-3-deoxygluconate <=> Pyruvate + D-Glyceraldehyde  (cytosol)
   Genes: PR1_S14_assembly.RAST.CDS.4402

9. sedoheptulose 7 phosphate D glyceraldehyde 3 phosphate glyceronetransferase (rxn01333_c0), EC 2.2.1.2
   Glyceraldehyde3-phosphate + Sedoheptulose7-phosphate <=> D-fructose-6-phosphate + D-Erythrose4-phosphate  (cytosol)
   Genes: PR1_S14_assembly.RAST.CDS.4655 or PR1_S14_assembly.RAST.CDS.4655_mRNA or PR1_S14_assembly.RAST.CDS.5425 or PR1_S14_assembly.RAST.CDS.5425_mRNA or PR1_S14_assembly.RAST.CDS.5577 or PR1_S14_assembly.RAST.CDS.5577_mRNA

10. 2 deoxy D ribose 5 phosphate acetaldehyde lyase D glyceraldehyde 3 phosphate forming (rxn00784_c0), EC 4.1.2.4
   deoxyribose-5-phosphate <=> Acetaldehyde + Glyceraldehyde3-phosphate  (cytosol)
   Genes: PR1_S14_assembly.RAST.CDS.2716 or PR1_S14_assembly.RAST.CDS.2716_mRNA

11. Sedoheptulose 7 phosphate D glyceraldehyde 3 phosphate glycolaldehyde transferase (rxn01200_c0), EC 2.2.1.1
   Glyceraldehyde3-phosphate + Sedoheptulose7-phosphate <=> ribose-5-phosphate + D-Xylulose5-phosphate  (cytosol)
   Genes: (PR1_S14_assembly.RAST.CDS.3201 or PR1_S14_assembly.RAST.CDS.3201_mRNA or PR1_S14_assembly.RAST.CDS.3696 or PR1_S14_assembly.RAST.CDS.3696_mRNA) or (PR1_S14_assembly.RAST.CDS.5433 or PR1_S14_assembly.RAST.CDS.5433_mRNA) or (PR1_S14_assembly.RAST.CDS.5432 or PR1_S14_assembly.RAST.CDS.5432_mRNA)

12. D ribose 5 phosphate aldose ketose isomerase (rxn00777_c0), EC 5.3.1.6
   ribose-5-phosphate <=> D-Ribulose5-phosphate  (cytosol)
   Genes: (PR1_S14_assembly.RAST.CDS.667 or PR1_S14_assembly.RAST.CDS.667_mRNA) or (PR1_S14_assembly.RAST.CDS.3183 or PR1_S14_assembly.RAST.CDS.3183_mRNA)

13. D-Ribulose-5-phosphate 3-epimerase (rxn01116_c0), EC 5.1.3.1
   D-Ribulose5-phosphate <=> D-Xylulose5-phosphate  (cytosol)
   Genes: PR1_S14_assembly.RAST.CDS.3546 or PR1_S14_assembly.RAST.CDS.3546_mRNA

14. ATP D ribose 5 phosphate diphosphotransferase (rxn00770_c0), EC 2.7.6.1
   ATP + ribose-5-phosphate <=> AMP + H+ + PRPP  (cytosol)
   Genes: PR1_S14_assembly.RAST.CDS.1686 or PR1_S14_assembly.RAST.CDS.1686_mRNA

15. 6-Phospho-D-gluconate:NADP+ 2-oxidoreductase (decarboxylating) (rxn01115_c0), EC 1.1.1.351, 1.1.1.44
   NADP + 6-Phospho-D-gluconate => NADPH + CO2 + D-Ribulose5-phosphate  (cytosol)
   Genes: PR1_S14_assembly.RAST.CDS.4836 or PR1_S14_assembly.RAST.CDS.4836_mRNA

16. 6-phospho-D-gluconate:NADP+ 2-oxidoreductase (rxn01475_c0), EC 1.1.1.43
   NADP + 6-Phospho-D-gluconate <=> NADPH + 6-Phospho-2-dehydro-D-gluconate  (cytosol)
   Genes: PR1_S14_assembly.RAST.CDS.4812 or PR1_S14_assembly.RAST.CDS.4812_mRNA

17. 6-Phospho-D-gluconate hydro-lyase(2-dehydro-3-deoxy-6-phospho-D-gluconate-forming) (rxn15296_c0), EC 4.2.1.12
   6-Phospho-D-gluconate => H2O + 2-Dehydro-3-deoxy-D-galactonate 6-phosphate  (cytosol)
   Genes: PR1_S14_assembly.RAST.CDS.2125 or PR1_S14_assembly.RAST.CDS.2125_mRNA

18. D-glucose:NADP+ 1-oxidoreductase (rxn04945_c0), EC 1.1.1.119, 1.1.1.360
   NADP + D-Glucose <=> NADPH + H+ + Gluconolactone  (cytosol)
   Genes: PR1_S14_assembly.RAST.CDS.2767 or PR1_S14_assembly.RAST.CDS.2767_mRNA or PR1_S14_assembly.RAST.CDS.5578 or PR1_S14_assembly.RAST.CDS.5578_mRNA

19. ATP:D-ribose 5-phosphotransferase (rxn00772_c0), EC 2.7.1.15
   ATP + D-Ribose => ADP + H+ + ribose-5-phosphate  (cytosol)
   Genes: PR1_S14_assembly.RAST.CDS.2720 or PR1_S14_assembly.RAST.CDS.2720_mRNA or PR1_S14_assembly.RAST.CDS.4940 or PR1_S14_assembly.RAST.CDS.4940_mRNA

20. ATP:2-dehydro-3-deoxy-D-gluconate 6-phosphotransferase (rxn01123_c0), EC 2.7.1.178, 2.7.1.45
   ATP + 2-keto-3-deoxygluconate => ADP + H+ + 2-Keto-3-deoxy-6-phosphogluconate  (cytosol)
   Genes: PR1_S14_assembly.RAST.CDS.3172 or PR1_S14_assembly.RAST.CDS.3172_mRNA

21. ATP R glycerate 2 phosphotransferase (rxn08647_c0), EC 2.7.1.-, 2.7.1.165, 2.7.1.31
   ATP + Glycerate => ADP + H+ + 2-Phospho-D-glycerate  (cytosol)
   Genes: PR1_S14_assembly.RAST.CDS.5609 or PR1_S14_assembly.RAST.CDS.5609_mRNA

22. ATP:ribose-1,5-bisphosphate phosphotransferase (rxn04651_c0), EC 2.7.4.23
   ATP + Ribose 1,5-bisphosphate => ADP + H+ + PRPP  (cytosol)
   Genes: PR1_S14_assembly.RAST.CDS.5620 or PR1_S14_assembly.RAST.CDS.5620_mRNA

23. 6-Phospho-D-glucono-1,5-lactone lactonohydrolase (rxn01476_c0), EC 3.1.1.31
   H2O + 6-phospho-D-glucono-1-5-lactone => H+ + 6-Phospho-D-gluconate  (cytosol)
   Genes: PR1_S14_assembly.RAST.CDS.4401

24. Deoxyribokinase (rxn01987_c0), EC 2.7.1.15
   ADP + H+ + deoxyribose-5-phosphate <=> ATP + Thyminose  (cytosol)
   Genes: PR1_S14_assembly.RAST.CDS.2720 or PR1_S14_assembly.RAST.CDS.2720_mRNA or PR1_S14_assembly.RAST.CDS.4940 or PR1_S14_assembly.RAST.CDS.4940_mRNA

Genes: PR1_S14_assembly.RAST.CDS.2767, PR1_S14_assembly.RAST.CDS.2767_mRNA, PR1_S14_assembly.RAST.CDS.5578, PR1_S14_assembly.RAST.CDS.5578_mRNA, PR1_S14_assembly.RAST.CDS.4402, PR1_S14_assembly.RAST.CDS.667, PR1_S14_assembly.RAST.CDS.667_mRNA, PR1_S14_assembly.RAST.CDS.3183, PR1_S14_assembly.RAST.CDS.3183_mRNA, PR1_S14_assembly.RAST.CDS.2720, PR1_S14_assembly.RAST.CDS.2720_mRNA, PR1_S14_assembly.RAST.CDS.4940, PR1_S14_assembly.RAST.CDS.4940_mRNA, PR1_S14_assembly.RAST.CDS.2125, PR1_S14_assembly.RAST.CDS.2125_mRNA, PR1_S14_assembly.RAST.CDS.3172, PR1_S14_assembly.RAST.CDS.3172_mRNA, PR1_S14_assembly.RAST.CDS.3546, PR1_S14_assembly.RAST.CDS.3546_mRNA, PR1_S14_assembly.RAST.CDS.5609, PR1_S14_assembly.RAST.CDS.5609_mRNA, PR1_S14_assembly.RAST.CDS.5620, PR1_S14_assembly.RAST.CDS.5620_mRNA, PR1_S14_assembly.RAST.CDS.4401, PR1_S14_assembly.RAST.CDS.4655, PR1_S14_assembly.RAST.CDS.4655_mRNA, PR1_S14_assembly.RAST.CDS.5425, PR1_S14_assembly.RAST.CDS.5425_mRNA, PR1_S14_assembly.RAST.CDS.5577, PR1_S14_assembly.RAST.CDS.5577_mRNA, PR1_S14_assembly.RAST.CDS.2716, PR1_S14_assembly.RAST.CDS.2716_mRNA, PR1_S14_assembly.RAST.CDS.1686, PR1_S14_assembly.RAST.CDS.1686_mRNA, PR1_S14_assembly.RAST.CDS.4836, PR1_S14_assembly.RAST.CDS.4836_mRNA, PR1_S14_assembly.RAST.CDS.4812, PR1_S14_assembly.RAST.CDS.4812_mRNA, PR1_S14_assembly.RAST.CDS.1051, PR1_S14_assembly.RAST.CDS.1049, PR1_S14_assembly.RAST.CDS.1050, PR1_S14_assembly.RAST.CDS.3201, PR1_S14_assembly.RAST.CDS.3201_mRNA, PR1_S14_assembly.RAST.CDS.3696, PR1_S14_assembly.RAST.CDS.3696_mRNA, PR1_S14_assembly.RAST.CDS.5433, PR1_S14_assembly.RAST.CDS.5433_mRNA, PR1_S14_assembly.RAST.CDS.5432, PR1_S14_assembly.RAST.CDS.5432_mRNA, PR1_S14_assembly.RAST.CDS.4422, PR1_S14_assembly.RAST.CDS.4422_mRNA, PR1_S14_assembly.RAST.CDS.3067, PR1_S14_assembly.RAST.CDS.3067_mRNA, PR1_S14_assembly.RAST.CDS.5087, PR1_S14_assembly.RAST.CDS.5087_mRNA